One subsystem of AGORA2 Escherichia coli KTE15, a genome-scale metabolic model of Escherichia coli KTE15, version 2.01: 13 reactions and 10 genes.

reaction | equation | compartment | EC | gene rule | PMID
1-Phosphatidyl-1D-Myo-Inositol-3, 4-Bisphosphate 4-Phosphohydrolase | H2O + 1-phosphatidyl-1D-myo-inositol 3,4-bisphosphate(5-) -> 1-phosphatidyl-1D-myo-inositol 3-phosphate(3-) + phosphate | cytosol | 3.1.3.66 | WCU_RS02350 | -
Phosphatidylinositol-3, 4, 5-Trisphosphate 3-Phosphatase | H2O + 1-phosphatidyl-1D-myo-inositol 3,4-bisphosphate(5-) -> 1-phosphatidyl-1D-myo-inositol 4-phosphate(3-) + phosphate | cytosol | 3.1.3.67 | WP_000106820.1 | -
ATP:1-phosphatidyl-1D-myo-inositol-4-phosphate 5-phosphotransferase | ATP + 1-phosphatidyl-1D-myo-inositol 4-phosphate(3-) <-> ADP + H+ + phosphatidylinositol 4,5-bisphosphate | cytosol | - | WP_000193393.1 | -
Phosphatidylinositol-3,4,5-trisphosphate 3-phosphohydrolase | H2O + 1-phosphatidyl-1D-myo-inositol 3,4,5-trisphosphate(7-) <-> phosphatidylinositol 4,5-bisphosphate + phosphate | cytosol | - | WP_000491481.1 | -
Inositol-1, 3-Bisphosphate 3-Phosphatase | H2O + 1D-myo-Inositol 1,3-bisphosphate -> 1D-myo-inositol 1-phosphate(2-) + phosphate | cytosol | 3.1.3.64 | WP_000106820.1 | -
Myo-Inositol 1-Phosphatase | H2O + 1D-myo-inositol 1-phosphate(2-) -> myo-inositol + phosphate | cytosol | 3.1.3.25 | WCU_RS12445 | -
Inositol-1, 4, 5-Trisphosphate 3-Kinase | ATP + 1D-myo-inositol 1,4,5-trisphosphate(6-) -> ADP + H+ + 1D-myo-inositol 1,3,4,5-tetrakisphosphate(8-) | cytosol | - | WCU_RS20710 or WP_000570557.1 | -
Inositol-1, 3, 4, 5-Trisphosphate 5-Phosphatase | H2O + 1D-myo-inositol 1,3,4,5-tetrakisphosphate(8-) -> 1D-myo-inositol 1,3,4-trisphosphate(6-) + phosphate | cytosol | - | WP_000589432.1 | -
Inositol-1, 4, 5-Trisphosphate 5-Phosphatase | H2O + 1D-myo-inositol 1,4,5-trisphosphate(6-) -> (1R,2R,3R,4R,5R,6S)-2,3,5,6-tetrahydroxy-4-(phosphonatooxy)cyclohexyl phosphate + phosphate | cytosol | - | WP_000589432.1 | -
Inositol-3, 4-Bisphosphate 4-Phosphatase | H2O + 1D-myo-Inositol 3,4-bisphosphate -> 1D-myo-inositol 3-phosphate(2-) + phosphate | cytosol | 3.1.3.66 | WCU_RS02350 | -
Myo-Inositol 3-Phosphatase | H2O + 1D-myo-inositol 3-phosphate(2-) -> myo-inositol + phosphate | cytosol | 3.1.3.25 | WCU_RS12445 | -
Myo-Inositol 4-Phosphatase | H2O + 1D-myo-inositol 4-phosphate(2-) -> myo-inositol + phosphate | cytosol | 3.1.3.25 | WCU_RS12445 | -
myo-Inositol-hexakisphosphate 6-phosphohydrolase | H2O + myo-inositol hexakisphosphate(12-) <-> myo-inositol 1,3,4,5,6-pentakisphosphate(10-) + phosphate | cytosol | - | WP_001132964.1 or WCU_RS01080 | -

Genes: WCU_RS02350, WP_000106820.1, WP_000589432.1, WCU_RS20710, WP_000570557.1, WCU_RS12445, WP_001132964.1, WCU_RS01080, WP_000491481.1, WP_000193393.1

Subsystem: Inositol phosphate metabolism